Chlorocyclohexane and chlorobenzene degradation in an organism or community that the file does not name
Subsystem of iCZ870_MM (zhangxinyuya/ecCZ870), a genome-scale metabolic model of an organism or community that the file does not name. It holds 11 reactions and 5 genes.
The model file names no subsystems; reactions are grouped by the subsystem or pathway that their identifiers have in BiGG, VMH, KEGG or MetaCyc, so a group may be only a fragment of its pathway.

1. rxn02969 (rxn02969_c), EC 1.13.11.1
   O2 + 4-Chlorocatechol -> 2 H+ + 3-Chloro-cis,cis-muconate  (cytosol)
   Genes: catA [CEY17_RS11790]
   KEGG R04258

2. rxn03691 (rxn03691_c), EC 5.5.1.1
   H+ + 3-Chloro-cis,cis-muconate <-> CO2 + Cl- + Protoanemonin  (cytosol)
   Genes: CEY17_RS11785
   KEGG R05390

3. 3-oxoadipate:NAD(P)+ oxidoreductase (rxn04663_c), EC 1.3.1.32
   2 NADH + H+ + 2,5-Dichloro-4-oxohex-2-enedioate <-> 2 NAD + Cl- + 2-Chloro-3-oxoadipate  (cytosol)
   Genes: CEY17_RS15880
   KEGG R06848

4. rxn06904 (rxn06904_c), EC 1.3.1.32
   NADH + 2-Chloromaleylacetate <-> NAD + Cl- + Maleylacetate  (cytosol)
   Genes: CEY17_RS15880
   KEGG R05355

5. 2,4-dichloro-3-oxoadipate:NADP+ oxidoreductase (rxn16000_c), EC 1.3.1.32
   2 NADPH + H+ + 2,3,5-Trichloromaleylacetate <-> 2 NADP + Cl- + 2,4-Dichloro-3-oxoadipate  (cytosol)
   Genes: CEY17_RS15880
   KEGG R09138

6. Resorcinol,NADPH:oxogen oxidoreductase (2-hydroxylating) (rxn03563_c), EC 1.14.13.219
   NADPH + O2 + H+ + Resorcin -> H2O + NADP + Hydroxyquinol  (cytosol)
   KEGG R05249

7. Benzene-1,2,4-triol:oxygen 1,2-oxidoreductase (decyclizing) (rxn02745_c), EC 1.13.11.37
   O2 + Hydroxyquinol -> 2 H+ + Maleylacetate  (cytosol)
   Genes: CEY17_RS15875
   KEGG R03891

8. rxn03706 (rxn03706_c), EC 1.13.11.2
   O2 + 4-Chlorocatechol -> H+ + 5-Chloro-2-hydroxymuconic semialdehyde  (cytosol)
   Genes: CEY17_RS10240
   KEGG R05406

9. catechol:oxygen 1,2-oxidoreductase (rxn04648_c), EC 1.13.11.1
   O2 + 3,4,6-Trichlorocatechol -> H+ + 2,3,5-Trichloro-cis,cis-muconate  (cytosol)
   Genes: catA [CEY17_RS11790]
   KEGG R06833

10. catechol:oxygen 1,2-oxidoreductase (rxn04654_c), EC 1.13.11.1
   O2 + 3-Chlorocatechol -> 2 H+ + 2-Chloro-cis,cis-muconate  (cytosol)
   Genes: catA [CEY17_RS11790]
   KEGG R06839

11. tetrachlorocatechol:oxygen 1,2-oxidoreductase (rxn15996_c), EC 1.13.11.1
   O2 + Tetrachloro-1,2-benzenediol -> H+ + Tetrachloro-cis,cis-muconate  (cytosol)
   Genes: catA [CEY17_RS11790]
   KEGG R09134

Genes: CEY17_RS15875, catA, CEY17_RS11785, CEY17_RS10240, CEY17_RS15880